Pyrimidine metabolism in Lacticaseibacillus rhamnosus
Subsystem of Lactobacillus rhamnosus CRL1505 (Tjmoutinho/Lactobacillus), a genome-scale metabolic model of Lacticaseibacillus rhamnosus. It holds 45 reactions and 39 genes.
The model file names no subsystems; reactions are grouped by the subsystem or pathway that their identifiers have in BiGG, VMH, KEGG or MetaCyc, so a group may be only a fragment of its pathway.

reaction | equation | compartment | EC | gene rule | PMID
rxn00364_c: ATP:CMP phosphotransferase | ATP + CMP + H+ <=> ADP + CDP | cytosol | 2.7.4.14, 2.7.4.25 | 1286405_._4_._peg_._512 | -
rxn06076_c: 2'-Deoxycytidine diphosphate:oxidized-thioredoxin 2'-oxidoreductase | CDP + trdrd => H2O + dCDP + trdox | cytosol | 1.17.4.1 | 1286405_._4_._peg_._2786 and 1286405_._4_._peg_._619 and 1286405_._4_._peg_._620 | -
rxn01673_c: ATP:dCDP phosphotransferase | ATP + dCDP <=> ADP + dCTP | cytosol | 2.7.4.6 | 1286405_._4_._peg_._2775 | -
rxn05059_c: dCTP aminohydrolase (dUMP-forming) | 2 H2O + dCTP <=> PPi + NH3 + H+ + dUMP | cytosol | 3.5.4.30 | 1286405_._4_._peg_._669 | -
rxn01518_c: ATP:deoxyuridine 5'-phosphotransferase | ATP + Deoxyuridine <=> ADP + H+ + dUMP | cytosol | 2.7.1.21 | 1286405_._4_._peg_._293 | -
rxn01517_c: ATP:dUMP phosphotransferase | ATP + H+ + dUMP <=> ADP + dUDP | cytosol | 2.7.4.4, 2.7.4.9 | 1286405_._4_._peg_._794 | -
rxn01678_c: ATP:dUDP phosphotransferase | ATP + dUDP <=> ADP + dUTP | cytosol | 2.7.4.6 | 1286405_._4_._peg_._2775 | -
rxn01519_c: dUTP nucleotidohydrolase | H2O + dUTP => PPi + 2 H+ + dUMP | cytosol | 3.6.1.19, 3.6.1.23 | 1286405_._4_._peg_._1451 or 1286405_._4_._peg_._33 | -
rxn01520_c: 5,10-Methylenetetrahydrofolate:dUMP C-methyltransferase | 5-10-Methylenetetrahydrofolate + dUMP => dTMP + Dihydrofolate | cytosol | 2.1.1.45 | 1286405_._4_._peg_._522 | -
rxn01143_c: ATP:thymidine 5'-phosphotransferase | ATP + Thymidine <=> ADP + H+ + dTMP | cytosol | 2.7.1.21 | 1286405_._4_._peg_._293 | -
rxn01513_c: ATP:dTMP phosphotransferase | ATP + H+ + dTMP <=> ADP + dTDP | cytosol | 2.7.4.12, 2.7.4.13, 2.7.4.9 | 1286405_._4_._peg_._1367 | -
rxn01512_c: ATP:dTDP phosphotransferase | ATP + dTDP <=> ADP + TTP | cytosol | 2.7.4.6 | 1286405_._4_._peg_._2775 | -
rxn01219_c: ATP:dCMP phosphotransferase | ATP + H+ + dCMP <=> ADP + dCDP | cytosol | 2.7.4.14, 2.7.4.25 | 1286405_._4_._peg_._512 | -
rxn05289_c: NADPH:oxidized-thioredoxin oxidoreductase | NADPH + H+ + trdox <=> NADP + trdrd | cytosol | 1.6.4.5, 1.8.1.9 | 1286405_._4_._peg_._2857 or 1286405_._4_._peg_._83 | -
rxn05235_c: 2'-Deoxyuridine 5'-triphosphate:oxydized-thioredoxin 2'-oxidoreductase | CTP + trdrd => H2O + dCTP + trdox | cytosol | 1.17.4.2 | 1286405_._4_._peg_._2189 | -
rxn05236_c: 2'-Deoxyuridine 5'-triphosphate:oxydized-thioredoxin 2'-oxidoreductase | UTP + trdrd => H2O + dUTP + trdox | cytosol | 1.17.4.2 | 1286405_._4_._peg_._2189 | -
rxn06075_c: 2'-Deoxyuridine 5'-diphosphate:oxidized-thioredoxin 2'-oxidoreductase | UDP + trdrd => H2O + dUDP + trdox | cytosol | 1.17.4.1 | 1286405_._4_._peg_._2786 and 1286405_._4_._peg_._619 and 1286405_._4_._peg_._620 | -
rxn00409_c: ATP:CDP phosphotransferase | ATP + CDP <=> ADP + CTP | cytosol | 2.7.4.6 | 1286405_._4_._peg_._2775 | -
rxn00410_c: UTP:ammonia ligase(ADP-forming) | ATP + NH3 + UTP <=> ADP + Phosphate + CTP + 2 H+ | cytosol | 6.3.4.2 | 1286405_._4_._peg_._1669 or 1286405_._4_._peg_._1936 | -
rxn01217_c: dCMP aminohydrolase | H2O + H+ + dCMP => NH3 + dUMP | cytosol | 3.5.4.12 | 1286405_._4_._peg_._633 | -
rxn01465_c: (S)-Dihydroorotate amidohydrolase | H2O + S-Dihydroorotate <=> H+ + N-Carbamoyl-L-aspartate | cytosol | 3.5.2.3 | 1286405_._4_._peg_._601 | -
rxn00707_c: ITP:cytidine 5'-phosphotransferase | ITP + Cytidine <=> CMP + H+ + IDP | cytosol | 2.7.1.48 | 1286405_._4_._peg_._512 | -
rxn00715_c: ITP:uridine 5'-phosphotransferase | ITP + Uridine <=> H+ + IDP + UMP | cytosol | 2.7.1.48 | 1286405_._4_._peg_._834 | -
rxn00713_c: GTP:uridine 5'-phosphotransferase | GTP + Uridine <=> GDP + H+ + UMP | cytosol | 2.7.1.48 | 1286405_._4_._peg_._834 | -
rxn00119_c: ATP:UMP phosphotransferase | ATP + H+ + UMP <=> ADP + UDP | cytosol | 2.7.4.14, 2.7.4.22, 2.7.4.4 | 1286405_._4_._peg_._1588 or 1286405_._4_._peg_._794 | -
rxn00709_c: ATP:uridine 5'-phosphotransferase | ATP + Uridine <=> ADP + H+ + UMP | cytosol | 2.7.1.48 | 1286405_._4_._peg_._834 | -
rxn00369_c: GTP:cytidine 5'-phosphotransferase | GTP + Cytidine <=> GDP + CMP + H+ | cytosol | 2.7.1.-, 2.7.1.48 | 1286405_._4_._peg_._834 | -
rxn02762_c: 2',3'-Cyclic CMP 3'-nucleotidohydrolase | H2O + 2',3'-Cyclic CMP => H+ + 3'-CMP | cytosol | 3.1.4.16 | 1286405_._4_._peg_._3213 or 1286405_._4_._peg_._494 | -
rxn02522_c: 2',3'-Cyclic UMP 3'-nucleotidohydrolase | H2O + 2',3'-Cyclic UMP => H+ + 3'-UMP | cytosol | 3.1.4.16 | 1286405_._4_._peg_._3213 or 1286405_._4_._peg_._494 | -
rxn00414_c: hydrogen-carbonate:L-glutamine amido-ligase (ADP-forming, carbamate-phosphorylating) | H2O + 2 ATP + L-Glutamine + H2CO3 => 2 ADP + Phosphate + L-Glutamate + 2 H+ + Carbamoylphosphate | cytosol | 6.3.5.5 | 1286405_._4_._peg_._599 and 1286405_._4_._peg_._600 | -
rxn01018_c: Carbamoyl-phosphate:L-aspartate carbamoyltransferase | L-Aspartate + Carbamoylphosphate => Phosphate + H+ + N-Carbamoyl-L-aspartate | cytosol | 2.1.3.2 | 1286405_._4_._peg_._602 | -
rxn00365_c: ATP:cytidine 5'-phosphotransferase | ATP + Cytidine <=> ADP + CMP + H+ | cytosol | 2.7.1.-, 2.7.1.213, 2.7.1.48 | 1286405_._4_._peg_._834 | -
rxn01800_c: Deoxycytidine aminohydrolase | H2O + H+ + Deoxycytidine => NH3 + Deoxyuridine | cytosol | 3.5.4.14, 3.5.4.5 | 1286405_._4_._peg_._669 or 1286405_._4_._peg_._803 | -
rxn01799_c: deoxyuridine:orthophosphate 2-deoxy-D-ribosyltransferase | Phosphate + Deoxyuridine <=> Uracil + deoxyribose-1-phosphate | cytosol | 2.4.2.1, 2.4.2.23, 2.4.2.3 | 1286405_._4_._peg_._2356 or 1286405_._4_._peg_._1310 | -
rxn00776_c: uracil hydro-lyase (adding D-ribose 5-phosphate;pseudouridine-5'-phosphate-forming) | Uracil + ribose-5-phosphate => H2O + Pseudouridine 5'-phosphate | cytosol | 3.2.-.-, 4.2.1.70 | 1286405_._4_._peg_._15 and 1286405_._4_._peg_._506 and 1286405_._4_._peg_._605 | -
rxn00711_c: UMP:diphosphate phospho-alpha-D-ribosyltransferase | Uracil + PRPP => PPi + H+ + UMP | cytosol | 2.4.2.9 | 1286405_._4_._peg_._299 and 1286405_._4_._peg_._604 | -
rxn01366_c: Uridine:phosphate alpha-D-ribosyltransferase | Phosphate + Uridine <=> Uracil + Ribose 1-phosphate | cytosol | 2.4.2.2, 2.4.2.3 | 1286405_._4_._peg_._1310 or 1286405_._4_._peg_._1470 | -
rxn01648_c: Cytidine:orthophosphate alpha-D-ribosyltransferase | Phosphate + Cytidine <=> Cytosine + Ribose 1-phosphate | cytosol | 2.4.2.2 | 1286405_._4_._peg_._1310 | -
rxn01360_c: (S)-dihydroorotate:fumarate oxidoreductase | O2 + S-Dihydroorotate => H2O2 + Orotate | cytosol | 1.3.3.1, 1.3.98.1 | 1286405_._4_._peg_._907 | -
rxn01362_c: Orotidine-5'-phosphate:diphosphate phospho-alpha-D-ribosyl-transferase | PRPP + Orotate => PPi + H+ + Orotidylic acid | cytosol | 2.4.2.10 | 1286405_._4_._peg_._596 or 1286405_._4_._peg_._926 | -
rxn00710_c: orotidine-5'-phosphate carboxy-lyase (UMP-forming) | H+ + Orotidylic acid => CO2 + UMP | cytosol | 4.1.1.23 | 1286405_._4_._peg_._597 | -
rxn01368_c: Cytidine aminohydrolase | H2O + H+ + Cytidine => NH3 + Uridine | cytosol | 3.5.4.5 | 1286405_._4_._peg_._669 or 1286405_._4_._peg_._803 | -
rxn00117_c: ATP:UDP phosphotransferase | ATP + UDP <=> ADP + UTP | cytosol | 2.7.4.6 | 1286405_._4_._peg_._2775 | -
rxn00412_c: UTP:L-glutamine amido-ligase (ADP-forming) | H2O + ATP + L-Glutamine + UTP => ADP + Phosphate + L-Glutamate + CTP + 2 H+ | cytosol | 6.3.4.2 | 1286405_._4_._peg_._1669 or 1286405_._4_._peg_._1936 | -
rxn00368_c: UTP:cytidine 5'-phosphotransferase | UTP + Cytidine <=> UDP + CMP + H+ | cytosol | 2.7.1.48 | 1286405_._4_._peg_._834 | -